palmitoleate biosynthesis I (from (5Z)-dodec-5-enoate) in an organism or community that the file does not name
Subsystem of akk_GCF_018847015.1 (Zhangjyfree/fast-mic-manuscript), a genome-scale metabolic model of an organism or community that the file does not name. It holds 81 reactions and 9 genes.

reaction | equation | compartment | EC | gene rule | PMID
rxn05324_c0: Dodecanoyl-[acyl-carrier protein]:malonyl-CoA C-acyltransferase(decarboxylating, oxoacyl- and enoyl-reducing) | H+ + NADH + (2E)-Dodecenoyl-[acp] → NAD + Dodecanoyl-ACP | cytosol | 2.3.1.85, 2.3.1.86 | NZ_CP072018_1_101 or NZ_CP072018_1_254 or NZ_CP072018_1_751 | -
rxn05345_c0: dodecanoyl-[acyl-carrier-protein]:malonyl-[acyl-carrier-protein] C-acyltransferase (decarboxylating) | H+ + Dodecanoyl-ACP + Malonyl-acyl-carrierprotein- → CO2 + 3-oxotetradecanoyl-acp + ACP | cytosol | 2.3.1.179, 2.3.1.41 | NZ_CP072018_1_254 or NZ_CP072018_1_424 or NZ_CP072018_1_751 | -
rxn05342_c0: (3R)-3-Hydroxytetradecanoyl-[acyl-carrier-protein]:NADP+ oxidoreductase | NADP + HMA ⇌ H+ + NADPH + 3-oxotetradecanoyl-acp | cytosol | 2.3.1.85, 2.3.1.86 | NZ_CP072018_1_1170 or NZ_CP072018_1_254 or NZ_CP072018_1_751 | -
rxn06556_c0: Dodecanoyl-[acyl-carrier-protein] hydrolase | H2O + Dodecanoyl-ACP → H+ + ACP + ddca | cytosol | 3.1.2.21 | NZ_CP072018_1_1264 or NZ_CP072018_1_640 or NZ_CP072018_1_909 | -
rxn05329_c0: (3R)-3-Hydroxybutanoyl-[acyl-carrier-protein] hydro-lyase | (R)-3-Hydroxybutanoyl-[acyl-carrier protein] → H2O + But-2-enoyl-[acyl-carrier protein] | cytosol | 4.2.1.59 | NZ_CP072018_1_2299 | -
rxn05322_c0: Butyryl-[acyl-carrier protein]:malonyl-CoA C-acyltransferase(decarboxylating, oxoacyl- and enoyl-reducing) | H+ + NADH + But-2-enoyl-[acyl-carrier protein] → NAD + Butyryl-ACP | cytosol | 2.3.1.85, 2.3.1.86 | NZ_CP072018_1_101 or NZ_CP072018_1_254 or NZ_CP072018_1_751 | -
rxn05346_c0: butyryl-[acyl-carrier protein]:malonyl-[acyl-carrier-protein] C-acyltransferase (decarboxylating) | H+ + Butyryl-ACP + Malonyl-acyl-carrierprotein- → CO2 + 3-Oxohexanoyl-[acp] + ACP | cytosol | 2.3.1.179, 2.3.1.41 | NZ_CP072018_1_254 or NZ_CP072018_1_424 or NZ_CP072018_1_751 | -
rxn05337_c0: (3R)-3-Hydroxyhexanoyl-[acyl-carrier-protein]:NADP+ oxidoreductase | NADP + D-3-Hydroxyhexanoyl-[acp] ⇌ H+ + NADPH + 3-Oxohexanoyl-[acp] | cytosol | 2.3.1.85, 2.3.1.86 | NZ_CP072018_1_1170 or NZ_CP072018_1_254 or NZ_CP072018_1_751 | -
rxn07981_c0: 3-hydroxyacyl-[acyl-carrier-protein] dehydratase (n-C4:0) | (R)-3-Hydroxyacyl-[acyl-carrier protein] ⇌ H2O + But-2-enoyl-[acyl-carrier protein] | cytosol | 4.2.1.59 | NZ_CP072018_1_2299 | -
rxn05330_c0: (3R)-3-Hydroxybutanoyl-[acyl-carrier-protein] hydro-lyase | D-3-Hydroxyhexanoyl-[acp] ⇌ H2O + (2E)-Hexenoyl-[acp] | cytosol | 2.3.1.85, 2.3.1.86 | NZ_CP072018_1_2299 or NZ_CP072018_1_254 or NZ_CP072018_1_751 | -
rxn05326_c0: Hexanoyl-[acyl-carrier protein]:malonyl-CoA C-acyltransferase(decarboxylating, oxoacyl- and enoyl-reducing) | H+ + NADH + (2E)-Hexenoyl-[acp] → NAD + Hexanoyl-ACP | cytosol | 2.3.1.85, 2.3.1.86 | NZ_CP072018_1_101 or NZ_CP072018_1_254 or NZ_CP072018_1_751 | -
rxn05350_c0: hexanoyl-[acyl-carrier protein]:malonyl-[acyl-carrier-protein] C-acyltransferase (decarboxylating) | H+ + Hexanoyl-ACP + Malonyl-acyl-carrierprotein- → CO2 + 3-oxooctanoyl-acp + ACP | cytosol | 2.3.1.179, 2.3.1.41 | NZ_CP072018_1_254 or NZ_CP072018_1_424 or NZ_CP072018_1_751 | -
rxn05341_c0: (3R)-3-Hydroxyoctanoyl-[acyl-carrier-protein]:NADP+ oxidoreductase | NADP + (R)-3-Hydroxyoctanoyl-[acyl-carrier protein] ⇌ H+ + NADPH + 3-oxooctanoyl-acp | cytosol | 2.3.1.85, 2.3.1.86 | NZ_CP072018_1_1170 or NZ_CP072018_1_254 or NZ_CP072018_1_751 | -
rxn05332_c0: (3R)-3-Hydroxypalmitoyl-[acyl-carrier-protein] hydro-lyase | R-3-hydroxypalmitoyl-acyl-carrierprotein- ⇌ H2O + (2E)-Hexadecenoyl-[acp] | cytosol | 2.3.1.85, 2.3.1.86 | NZ_CP072018_1_2299 or NZ_CP072018_1_254 or NZ_CP072018_1_751 | -
rxn05328_c0: Hexadecanoyl-[acyl-carrier protein]:malonyl-CoA C-acyltransferase(decarboxylating, oxoacyl- and enoyl-reducing) | H+ + NADH + (2E)-Hexadecenoyl-[acp] → NAD + hexadecanoyl-acp | cytosol | 2.3.1.85, 2.3.1.86 | NZ_CP072018_1_101 or NZ_CP072018_1_254 or NZ_CP072018_1_751 | -
rxn08392_c0: trans hexadecenoyl-[acp] reductase | H+ + NADH + (2E)-Hexadecenoyl-[acp] → NAD + Palmitoyl-ACP | cytosol | 1.3.1.9 | NZ_CP072018_1_101 | -
rxn08001_c0: 3-oxoacyl-[acyl-carrier-protein] synthase (n-C18:0) | H+ + Malonyl-acyl-carrierprotein- + Palmitoyl-ACP → CO2 + ACP + 3-Oxooctadecanoyl-[acyl-carrier protein] | cytosol | 2.3.1.179, 2.3.1.41 | NZ_CP072018_1_424 | -
rxn07992_c0: 3-oxoacyl-[acyl-carrier-protein] reductase (n-C18:0) | H+ + NADPH + 3-Oxooctadecanoyl-[acyl-carrier protein] ⇌ NADP + R-3-Hydroxyoctadecanoyl-acyl-carrierprotein- | cytosol | 1.1.1.100 | NZ_CP072018_1_1170 | -
rxn07979_c0: 3-hydroxyacyl-[acyl-carrier-protein] dehydratase (n-C18:0) | R-3-Hydroxyoctadecanoyl-acyl-carrierprotein- → H2O + trans-octadec-2-enoyl-[acyl-carrier protein] | cytosol | 4.2.1.59 | NZ_CP072018_1_2299 | -
rxn05334_c0: (3R)-3-Hydroxybutanoyl-[acyl-carrier-protein] hydro-lyase | (R)-3-Hydroxyoctanoyl-[acyl-carrier protein] → H2O + (2E)-Octenoyl-[acp] | cytosol | 2.3.1.85, 2.3.1.86 | NZ_CP072018_1_2299 or NZ_CP072018_1_254 or NZ_CP072018_1_751 | -
rxn05325_c0: Octanoyl-[acyl-carrier protein]:malonyl-CoA C-acyltransferase(decarboxylating, oxoacyl- and enoyl-reducing) | H+ + NADH + (2E)-Octenoyl-[acp] → NAD + Octanoyl-ACP | cytosol | 2.3.1.85, 2.3.1.86 | NZ_CP072018_1_101 or NZ_CP072018_1_254 or NZ_CP072018_1_751 | -
rxn05343_c0: Octanoyl-[acyl-carrier protein]:malonyl-[acyl-carrier-protein] C-acyltransferase (decarboxylating) | H+ + Octanoyl-ACP + Malonyl-acyl-carrierprotein- → CO2 + 3-oxodecanoyl-acp + ACP | cytosol | 2.3.1.179, 2.3.1.41 | NZ_CP072018_1_254 or NZ_CP072018_1_424 or NZ_CP072018_1_751 | -
rxn05338_c0: (3R)-3-Hydroxydecanoyl-[acyl-carrier-protein]:NADP+ oxidoreductase | H+ + NADPH + 3-oxodecanoyl-acp → NADP + (R)-3-Hydroxydecanoyl-[acyl-carrier protein] | cytosol | 2.3.1.85, 2.3.1.86 | NZ_CP072018_1_1170 or NZ_CP072018_1_254 or NZ_CP072018_1_751 | -
rxn05333_c0: (3R)-3-Hydroxybutanoyl-[acyl-carrier-protein] hydro-lyase | (R)-3-Hydroxydecanoyl-[acyl-carrier protein] ⇌ H2O + (2E)-Decenoyl-[acp] | cytosol | 2.3.1.85, 2.3.1.86 | NZ_CP072018_1_2299 or NZ_CP072018_1_254 or NZ_CP072018_1_751 | -
rxn05327_c0: Decanoyl-[acyl-carrier protein]:malonyl-CoA C-acyltransferase(decarboxylating, oxoacyl- and enoyl-reducing) | H+ + NADH + (2E)-Decenoyl-[acp] → NAD + Decanoyl-ACP | cytosol | 2.3.1.85, 2.3.1.86 | NZ_CP072018_1_101 or NZ_CP072018_1_254 or NZ_CP072018_1_751 | -
rxn05348_c0: Decanoyl-[acyl-carrier protein]:malonyl-[acyl-carrier-protein] C-acyltransferase (decarboxylating) | H+ + Decanoyl-ACP + Malonyl-acyl-carrierprotein- → CO2 + 3-oxododecanoyl-acp + ACP | cytosol | 2.3.1.179, 2.3.1.41 | NZ_CP072018_1_254 or NZ_CP072018_1_424 or NZ_CP072018_1_751 | -
rxn05340_c0: (3R)-3-Hydroxydodecanoyl-[acyl-carrier-protein]:NADP+ oxidoreductase | NADP + D-3-Hydroxydodecanoyl-[acp] ⇌ H+ + NADPH + 3-oxododecanoyl-acp | cytosol | 2.3.1.85, 2.3.1.86 | NZ_CP072018_1_1170 or NZ_CP072018_1_254 or NZ_CP072018_1_751 | -
rxn08433_c0: fatty-acyl-ACP hydrolase | H2O + Decanoyl-ACP → H+ + ACP + Decanoate | cytosol | 3.1.2.14 | - | -
rxn08438_c0: fatty-acyl-ACP hydrolase | H2O + Octanoyl-ACP → H+ + ACP + octanoate | cytosol | 3.1.2.14 | - | -
rxn05335_c0: (3R)-3-Hydroxypalmitoyl-[acyl-carrier-protein] hydro-lyase | HMA ⇌ H2O + (2E)-Tetradecenoyl-[acp] | cytosol | 2.3.1.85, 2.3.1.86 | NZ_CP072018_1_2299 or NZ_CP072018_1_254 or NZ_CP072018_1_751 | -
rxn05323_c0: Tetradecanoyl-[acyl-carrier protein]:malonyl-CoA C-acyltransferase(decarboxylating, oxoacyl- and enoyl-reducing) | H+ + NADH + (2E)-Tetradecenoyl-[acp] → NAD + Myristoyl-ACP | cytosol | 2.3.1.85, 2.3.1.86 | NZ_CP072018_1_101 or NZ_CP072018_1_254 or NZ_CP072018_1_751 | -
rxn05344_c0: Tetradecanoyl-[acyl-carrier protein]:malonyl-[acyl-carrier-protein] C-acyltransferase (decarboxylating) | H+ + Myristoyl-ACP + Malonyl-acyl-carrierprotein- → CO2 + 3-oxohexadecanoyl-acp + ACP | cytosol | 2.3.1.179, 2.3.1.41 | NZ_CP072018_1_254 or NZ_CP072018_1_424 or NZ_CP072018_1_751 | -
rxn05336_c0: (3R)-3-Hydroxypalmitoyl-[acyl-carrier-protein]:NADP+ oxidoreductase | NADP + R-3-hydroxypalmitoyl-acyl-carrierprotein- ⇌ H+ + NADPH + 3-oxohexadecanoyl-acp | cytosol | 2.3.1.85, 2.3.1.86 | NZ_CP072018_1_1170 or NZ_CP072018_1_254 or NZ_CP072018_1_751 | -
rxn08434_c0: fatty-acyl-ACP hydrolase | H2O + Myristoyl-ACP → H+ + ACP + Myristic acid | cytosol | 3.1.2.14 | - | -
rxn05339_c0: (3R)-3-Hydroxybutanoyl-[acyl-carrier protein]:NADP+ oxidoreductase | NADP + (R)-3-Hydroxybutanoyl-[acyl-carrier protein] ⇌ H+ + NADPH + Acetoacetyl-ACP | cytosol | 2.3.1.85, 2.3.1.86 | NZ_CP072018_1_1170 or NZ_CP072018_1_254 or NZ_CP072018_1_751 | -
rxn05347_c0: Acyl-[acyl-carrier-protein]:malonyl-[acyl-carrier-protein] C-acyltransferase (decarboxylating) | H+ + Malonyl-acyl-carrierprotein- + Acetyl-ACP → CO2 + Acetoacetyl-ACP + ACP | cytosol | 2.3.1.179, 2.3.1.41 | NZ_CP072018_1_254 or NZ_CP072018_1_424 or NZ_CP072018_1_751 | -
rxn05360_c0: 4-methyl-3-oxo-hexanoyl-ACP:NADP+ oxidoreductase | H+ + NADPH + 4-methyl-3-oxo-hexanoyl-ACP ⇌ NADP + 4-methyl-3-hydroxy-hexanoyl-ACP | cytosol | 1.1.1.100 | NZ_CP072018_1_1170 | -
rxn05364_c0: 6-methyl-3-oxo-octanoyl-ACP:NADP+ oxidoreductase | H+ + NADPH + 6-methyl-3-oxo-octanoyl-ACP ⇌ NADP + 6-methyl-3-hydroxy-octanoyl-ACP | cytosol | 1.1.1.100 | NZ_CP072018_1_1170 | -
rxn05368_c0: 8-methyl-3-oxo-decanoyl-ACP:NADP+ oxidoreductase | H+ + NADPH + 8-methyl-3-oxo-decanoyl-ACP ⇌ NADP + 8-methyl-3-hydroxy-decanoyl-ACP | cytosol | 1.1.1.100 | NZ_CP072018_1_1170 | -
rxn05372_c0: 10-methyl-3-oxo-dodecanoyl-ACP:NADP+ oxidoreductase | H+ + NADPH + 10-methyl-3-oxo-dodecanoyl-ACP ⇌ NADP + 10-methyl-3-hydroxy-dodecanoyl-ACP | cytosol | 1.1.1.100 | NZ_CP072018_1_1170 | -
rxn05376_c0: 12-methyl-3-oxo-tetra-decanoyl-ACP:NADP+ oxidoreductase | H+ + NADPH + 12-methyl-3-oxo-tetra-decanoyl-ACP ⇌ NADP + 12-methyl-3-hydroxy-tetra-decanoyl-ACP | cytosol | 1.1.1.100 | NZ_CP072018_1_1170 | -
rxn05380_c0: 14-methyl-3-oxo-hexa-decanoyl-ACP:NADP+ oxidoreductase | H+ + NADPH + 14-methyl-3-oxo-hexa-decanoyl-ACP ⇌ NADP + 14-methyl-3-hydroxy-hexa-decanoyl-ACP | cytosol | 1.1.1.100 | NZ_CP072018_1_1170 | -
rxn05385_c0: 5-methyl-3-oxo-hexanoyl-ACP:NADP+ oxidoreductase | H+ + NADPH + 5-methyl-3-oxo-hexanoyl-ACP ⇌ NADP + 5-methyl-3-hydroxy-hexanoyl-ACP | cytosol | 1.1.1.100 | NZ_CP072018_1_1170 | -
rxn05389_c0: 7-methyl-3-oxo-octanoyl-ACP:NADP+ oxidoreductase | H+ + NADPH + 7-methyl-3-oxo-octanoyl-ACP ⇌ NADP + 7-methyl-3-hydroxy-octanoyl-ACP | cytosol | 1.1.1.100 | NZ_CP072018_1_1170 | -
rxn05393_c0: 9-methyl-3-oxo-decanoyl-ACP:NADP+ oxidoreductase | H+ + NADPH + 9-methyl-3-oxo-decanoyl-ACP ⇌ NADP + 9-methyl-3-hydroxy-decanoyl-ACP | cytosol | 1.1.1.100 | NZ_CP072018_1_1170 | -
rxn05397_c0: 11-methyl-3-oxo-dodecanoyl-ACP:NADP+ oxidoreductase | H+ + NADPH + 11-methyl-3-oxo-dodecanoyl-ACP ⇌ NADP + 11-methyl-3-hydroxy-dodecanoyl-ACP | cytosol | 1.1.1.100 | NZ_CP072018_1_1170 | -
rxn05401_c0: 13-methyl-3-oxo-tetra-decanoyl-ACP:NADP+ oxidoreductase | H+ + NADPH + 13-methyl-3-oxo-tetra-decanoyl-ACP ⇌ NADP + 13-methyl-3-hydroxy-tetra-decanoyl-ACP | cytosol | 1.1.1.100 | NZ_CP072018_1_1170 | -
rxn05405_c0: 15-methyl-3-oxo-hexa-decanoyl-ACP:NADP+ oxidoreductase | H+ + NADPH + 15-methyl-3-oxo-hexa-decanoyl-ACP ⇌ NADP + 15-methyl-3-hydroxy-hexa-decanoyl-ACP | cytosol | 1.1.1.100 | NZ_CP072018_1_1170 | -
rxn05410_c0: 4-methyl-3-oxo-pentanoyl-ACP:NADP+ oxidoreductase | H+ + NADPH + 4-methyl-3-oxo-pentanoyl-ACP ⇌ NADP + 4-methyl-3-hydroxy-pentanoyl-ACP | cytosol | 1.1.1.100 | NZ_CP072018_1_1170 | -
rxn05414_c0: 6-methyl-3-oxo-heptanoyl-ACP:NADP+ oxidoreductase | H+ + NADPH + 6-methyl-3-oxo-heptanoyl-ACP ⇌ NADP + 6-methyl-3-hydroxy-heptanoyl-ACP | cytosol | 1.1.1.100 | NZ_CP072018_1_1170 | -
rxn05418_c0: 8-methyl-3-oxo-nonanoyl-ACP:NADP+ oxidoreductase | H+ + NADPH + 8-methyl-3-oxo-nonanoyl-ACP ⇌ NADP + 8-methyl-3-hydroxy-nonanoyl-ACP | cytosol | 1.1.1.100 | NZ_CP072018_1_1170 | -
rxn05422_c0: 10-methyl-3-oxo-undecanoyl-ACP:NADP+ oxidoreductase | H+ + NADPH + 10-methyl-3-oxo-undecanoyl-ACP ⇌ NADP + 10-methyl-3-hydroxy-undecanoyl-ACP | cytosol | 1.1.1.100 | NZ_CP072018_1_1170 | -
rxn05426_c0: 12-methyl-3-oxo-tridecanoyl-ACP:NADP+ oxidoreductase | H+ + NADPH + 12-methyl-3-oxo-tridecanoyl-ACP ⇌ NADP + 12-methyl-3-hydroxy-tridecanoyl-ACP | cytosol | 1.1.1.100 | NZ_CP072018_1_1170 | -
rxn05430_c0: 14-methyl-3-oxo-pentadecanoyl-ACP:NADP+ oxidoreductase | H+ + NADPH + 14-methyl-3-oxo-pentadecanoyl-ACP ⇌ NADP + 14-methyl-3-hydroxy-pentadecanoyl-ACP | cytosol | 1.1.1.100 | NZ_CP072018_1_1170 | -
rxn05461_c0: 3-Hydroxyoctodecanoyl-ACP:NADP+ oxidoreductase | H+ + NADPH + 3-Oxooctodecanoyl-ACP ⇌ NADP + 3-Hydroxyoctodecanoyl-ACP | cytosol | 1.1.1.100 | NZ_CP072018_1_1170 | -
rxn05994_c0: acyl-[acyl-carrier-protein]:NAD+ oxidoreductase | H+ + NADH + trans-2,3-Dehydroacyl-[acyl-carrier protein] → NAD + Acyl-[acyl-carrier protein] | cytosol | 1.3.1.9 | NZ_CP072018_1_101 | -
rxn06698_c0: (3R)-3-Hydroxypalmitoyl-[acyl-carrier protein] hydro-lyase | R-3-hydroxypalmitoyl-acyl-carrierprotein- ⇌ H2O + 2-Hexadecenoyl-[acyl-carrier protein] | cytosol | 4.2.1.59 | NZ_CP072018_1_2299 | -
rxn07579_c0: rxn07579 | H+ + NADH + (2E)-Octadecenoyl-[acp] → NAD + Stearoyl-[acyl-carrier protein] | cytosol | 1.3.1.9 | NZ_CP072018_1_101 | -
rxn34724_c0: RXN-9548 | H2O + Stearoyl-[acyl-carrier protein] → H+ + ACP + ocdca | cytosol | 3.1.2.14 | - | -
rxn07997_c0: 3-oxoacyl-[acyl-carrier-protein] synthase (n-C12:1) | H+ + Malonyl-acyl-carrierprotein- + cis-dec-3-enoyl-[acyl-carrier protein] → CO2 + ACP + 3-oxo-cis-dodec-5-enoyl-[acyl-carrier protein] | cytosol | 2.3.1.179, 2.3.1.41 | NZ_CP072018_1_424 | -
rxn07987_c0: 3-oxoacyl-[acyl-carrier-protein] reductase (n-C12:1) | H+ + NADPH + 3-oxo-cis-dodec-5-enoyl-[acyl-carrier protein] ⇌ NADP + (R)-3-hydroxy-cis-dodec-5-enoyl-[acyl-carrier protein] | cytosol | 1.1.1.100 | NZ_CP072018_1_1170 | -
rxn07976_c0: 3-hydroxyacyl-[acyl-carrier-protein] dehydratase (n-C12:1) | (R)-3-hydroxy-cis-dodec-5-enoyl-[acyl-carrier protein] → H2O + trans-3-cis-5-dodecenoyl-[acyl-carrier protein] | cytosol | 4.2.1.59 | NZ_CP072018_1_2299 | -
rxn08386_c0: enoyl-[acyl-carrier-protein] reductase (NADH) (n-C12:1) | H+ + NADH + trans-3-cis-5-dodecenoyl-[acyl-carrier protein] ⇌ NAD + cis-dodec-5-enoyl-[acyl-carrier protein] | cytosol | 1.3.1.9 | NZ_CP072018_1_101 | -
rxn07998_c0: 3-oxoacyl-[acyl-carrier-protein] synthase (n-C14:1) | H+ + Malonyl-acyl-carrierprotein- + cis-dodec-5-enoyl-[acyl-carrier protein] → CO2 + ACP + 3-oxo-cis-myristol-7-eoyl-[acyl-carrier protein] | cytosol | 2.3.1.179, 2.3.1.41 | NZ_CP072018_1_424 | -
rxn07989_c0: 3-oxoacyl-[acyl-carrier-protein] reductase (n-C14:1) | H+ + NADPH + 3-oxo-cis-myristol-7-eoyl-[acyl-carrier protein] ⇌ NADP + (R)-3-hydroxy-cis-myristol-7-eoyl-[acyl-carrier protein] | cytosol | 1.1.1.100 | NZ_CP072018_1_1170 | -
rxn07977_c0: 3-hydroxyacyl-[acyl-carrier-protein] dehydratase (n-C14:1) | (R)-3-hydroxy-cis-myristol-7-eoyl-[acyl-carrier protein] → H2O + trans-3-cis-7-myristoleoyl-[acyl-carrier protein] | cytosol | 4.2.1.59 | NZ_CP072018_1_2299 | -
rxn08390_c0: enoyl-[acyl-carrier-protein] reductase (NADH) (n-C14:1) | H+ + NADH + trans-3-cis-7-myristoleoyl-[acyl-carrier protein] ⇌ NAD + Tetradecenoyl-ACP | cytosol | 1.3.1.9 | NZ_CP072018_1_101 | -
rxn08000_c0: 3-oxoacyl-[acyl-carrier-protein] synthase (n-C16:1) | H+ + Malonyl-acyl-carrierprotein- + Tetradecenoyl-ACP → CO2 + ACP + 3-oxo-cis-palm-9-eoyl-[acyl-carrier protein] | cytosol | 2.3.1.179, 2.3.1.41 | NZ_CP072018_1_424 | -
rxn07991_c0: 3-oxoacyl-[acyl-carrier-protein] reductase (n-C16:1) | H+ + NADPH + 3-oxo-cis-palm-9-eoyl-[acyl-carrier protein] ⇌ NADP + (R)-3-hydroxy-cis-palm-9-eoyl-[acyl-carrier protein] | cytosol | 1.1.1.100 | NZ_CP072018_1_1170 | -
rxn07978_c0: 3-hydroxyacyl-[acyl-carrier-protein] dehydratase (n-C16:1) | (R)-3-hydroxy-cis-palm-9-eoyl-[acyl-carrier protein] → H2O + trans-3-cis-9-palmitoleoyl-[acyl-carrier protein] | cytosol | 4.2.1.59 | NZ_CP072018_1_2299 | -
rxn08394_c0: enoyl-[acyl-carrier-protein] reductase (NADH) (n-C16:1) | H+ + NADH + trans-3-cis-9-palmitoleoyl-[acyl-carrier protein] ⇌ NAD + Hexadecenoyl-ACP | cytosol | 1.3.1.9 | NZ_CP072018_1_101 | -
rxn08002_c0: 3-oxoacyl-[acyl-carrier-protein] synthase (n-C18:1) | H+ + Malonyl-acyl-carrierprotein- + Hexadecenoyl-ACP → CO2 + ACP + 3-oxo-cis-vacc-11-enoyl-[acyl-carrier protein] | cytosol | 2.3.1.179, 2.3.1.41 | NZ_CP072018_1_424 | -
rxn07993_c0: 3-oxoacyl-[acyl-carrier-protein] reductase (n-C18:1) | H+ + NADPH + 3-oxo-cis-vacc-11-enoyl-[acyl-carrier protein] ⇌ NADP + (R)-3-hydroxy-cis-vacc-11-enoyl-[acyl-carrier protein] | cytosol | 1.1.1.100 | NZ_CP072018_1_1170 | -
rxn07980_c0: 3-hydroxyacyl-[acyl-carrier-protein] dehydratase (n-C18:1) | (R)-3-hydroxy-cis-vacc-11-enoyl-[acyl-carrier protein] → H2O + trans-3-cis-11-vacceoyl-[acyl-carrier protein] | cytosol | 4.2.1.59 | NZ_CP072018_1_2299 | -
rxn08398_c0: enoyl-[acyl-carrier-protein] reductase (NADH) (n-C18:1) | H+ + NADH + trans-3-cis-11-vacceoyl-[acyl-carrier protein] ⇌ NAD + Octadecenoyl-ACP | cytosol | 1.3.1.9 | NZ_CP072018_1_101 | -
rxn09456_c0: fatty-acyl-ACP hydrolase | H2O + Octadecanoyl-ACP → H+ + ACP + ocdca | cytosol | 3.1.2.14 | - | -
rxn13667_c0: b-ketoacyl synthetase (Iso-C14:0) | 12 H+ + 8 NADPH + 4 Malonyl-acyl-carrierprotein- + Iso-C6:0 ACP → 4 H2O + 4 CO2 + 8 NADP + 4 ACP + Iso-C14:0 ACP | cytosol | 2.3.1.179, 2.3.1.41 | NZ_CP072018_1_424 | -
rxn13668_c0: b-ketoacyl synthetase (Iso-C15:0) | 12 H+ + 8 NADPH + 4 Malonyl-acyl-carrierprotein- + Iso-C7:0 ACP → 4 H2O + 4 CO2 + 8 NADP + 4 ACP + iso-C15:0 ACP | cytosol | 2.3.1.179, 2.3.1.41 | NZ_CP072018_1_424 | -
rxn13669_c0: b-ketoacyl synthetase (C15:0) | 15 H+ + 10 NADPH + 5 Malonyl-acyl-carrierprotein- + Fatty Acid (n-C5:0 ACP) → 5 H2O + 5 CO2 + 10 NADP + 5 ACP + pentadecanoyl-ACP (n-C15:0ACP) | cytosol | 2.3.1.179, 2.3.1.41 | NZ_CP072018_1_424 | -
rxn13671_c0: b-ketoacyl synthetase (Iso-C16:0) | 15 H+ + 10 NADPH + 5 Malonyl-acyl-carrierprotein- + Iso-C6:0 ACP → 5 H2O + 5 CO2 + 10 NADP + 5 ACP + Iso-C16:0 ACP | cytosol | 2.3.1.179, 2.3.1.41 | NZ_CP072018_1_424 | -
rxn13673_c0: b-ketoacyl synthetase (C17:0) | 18 H+ + 12 NADPH + 6 Malonyl-acyl-carrierprotein- + Fatty Acid (n-C5:0 ACP) → 6 H2O + 6 CO2 + 12 NADP + 6 ACP + heptadecanoyl-ACP (n-C17:0ACP) | cytosol | 2.3.1.179, 2.3.1.41 | NZ_CP072018_1_424 | -

Genes: NZ_CP072018_1_101, NZ_CP072018_1_254, NZ_CP072018_1_751, NZ_CP072018_1_2299, NZ_CP072018_1_1170, NZ_CP072018_1_424, NZ_CP072018_1_1264, NZ_CP072018_1_640, NZ_CP072018_1_909